# Cardiolipin Biosynthesis CL(a-13:0/a-13:0/a-21:0/i-12:0) (SMP0043721, PW044625)

Organism: Homo sapiens
Category: Disease

## Summary
Cardiolipin (CL) is an important component of the inner mitochondrial membrane where it constitutes about 20% of the total lipid composition. It is essential for the optimal function of numerous enzymes that are involved in mitochondrial energy metabolism. (Wikipedia) Cardiolipin biosynthesis occurs mainly in the mitochondria, but there also exists an alternative synthesis route for CDP-diacylglycerol that takes place in the endoplasmic reticulum. This second route may supplement this pathway. All membrane-localized enzymes are coloured dark green in the image. First, dihydroxyacetone phosphate (or glycerone phosphate) from glycolysis is used by the cytosolic enzyme glycerol-3-phosphate dehydrogenase [NAD(+)] to synthesize sn-glycerol 3-phosphate. Second, the mitochondrial outer membrane enzyme glycerol-3-phosphate acyltransferase esterifies an acyl-group to the sn-1 position of sn-glycerol 3-phosphate to form 1-acyl-sn-glycerol 3-phosphate (lysophosphatidic acid or LPA). Third, the enzyme 1-acyl-sn-glycerol-3-phosphate acyltransferase converts LPA into phosphatidic acid (PA or 1,2-diacyl-sn-glycerol 3-phosphate) by esterifying an acyl-group to the sn-2 position of the glycerol backbone. PA is then transferred to the inner mitochondrial membrane to continue cardiolipin synthesis. Fourth, magnesium-dependent phosphatidate cytidylyltransferase catalyzes the conversion of PA into CDP-diacylglycerol. Fifth, CDP-diacylglycerol--glycerol-3-phosphate 3-phosphatidyltransferase synthesizes phosphatidylglycerophosphate (PGP). Sixth, phosphatidylglycerophosphatase and protein-tyrosine phosphatase dephosphorylates PGP to form phosphatidylglycerol (PG). Last, cardiolipin synthase catalyzes the synthesis of cardiolipin by transferring a phosphatidyl group from a second CDP-diacylglycerol to PG. It requires a divalent metal cation cofactor. Newly synthesized cardiolipins undergo remodeling, a process carried out by the enzyme tafazzin. A mutated tafazzin gene disrupts this post-synthetic remodeling and causes Barth syndrome (BTHS), an X-linked human disease (PMID: 16973164). BTHS patients seem to lack acyl specificity and consequently, many potential cardiolipin species can exist (PMID: 16226238).

## Steps
1. NADH + Dihydroxyacetone phosphate + Hydrogen Ion => NAD + Glycerol 3-phosphate; catalyst: Glycerol-3-phosphate dehydrogenase [NAD(+)], cytoplasmic (GPD1)
2. Anteisotridecanoyl-CoA + Glycerol 3-phosphate => Coenzyme A + LPA(a-13:0/0:0); catalyst: Glycerol-3-phosphate acyltransferase 1, mitochondrial (GPAM)
3. Anteisotridecanoyl-CoA + LPA(a-13:0/0:0) => Coenzyme A + PA(a-13:0/a-13:0); catalyst: 1-acyl-sn-glycerol-3-phosphate acyltransferase epsilon (AGPAT5)
4. Cytidine triphosphate + PA(a-13:0/a-13:0) => CDP-DG(a-13:0/a-13:0) + Pyrophosphate; catalyst: Phosphatidate cytidylyltransferase 2 (CDS2); EC 2.7.7.41
5. CDP-DG(a-13:0/a-13:0) + Glycerol 3-phosphate => Cytidine monophosphate + PGP(a-13:0/a-13:0); catalyst: CDP-diacylglycerol--glycerol-3-phosphate 3-phosphatidyltransferase, mitochondrial (PGS1); EC 2.7.8.5
6. Water + PGP(a-13:0/a-13:0) => Phosphate + PG(a-13:0/a-13:0); catalyst: Phosphatidylglycerophosphatase and protein-tyrosine phosphatase 1 (PTPMT1)
7. CDP-DG(a-21:0/i-12:0) + PG(a-13:0/a-13:0) => CL(a-13:0/a-13:0/a-21:0/i-12:0) + Cytidine monophosphate; catalyst: Cardiolipin synthase (CRLS1)

## Linked pathways
Glycolysis via Dihydroxyacetone phosphate

## Proteins
Phosphatidate cytidylyltransferase 2 (CDS2, O95674); Cardiolipin synthase (CRLS1, Q9UJA2); CDP-diacylglycerol--glycerol-3-phosphate 3-phosphatidyltransferase, mitochondrial (PGS1, Q32NB8); Glycerol-3-phosphate acyltransferase 1, mitochondrial (GPAM, Q9HCL2); Glycerol-3-phosphate dehydrogenase [NAD(+)], cytoplasmic (GPD1, P21695); Phosphatidylglycerophosphatase and protein-tyrosine phosphatase 1 (PTPMT1, Q8WUK0); 1-acyl-sn-glycerol-3-phosphate acyltransferase epsilon (AGPAT5, Q9NUQ2)

## Metabolites
Anteisotridecanoyl-CoA; CDP-DG(a-13:0/a-13:0); CDP-DG(a-21:0/i-12:0); CL(a-13:0/a-13:0/a-21:0/i-12:0); Coenzyme A; Cytidine monophosphate; Cytidine triphosphate; Dihydroxyacetone phosphate; Glycerol 3-phosphate; Hydrogen Ion; LPA(a-13:0/0:0); NAD; NADH; PA(a-13:0/a-13:0); PG(a-13:0/a-13:0); PGP(a-13:0/a-13:0); Phosphate; Pyrophosphate; Water

## References
PMID 16678169, PMID 21173190, PMID 22409430, PMID 18238778, PMID 16460752, PMID 24549054, PMID 7772607, PMID 14702039, PMID 17974005